One subsystem of KBase model GCF_000165485.1, a genome-scale metabolic model of Allostigmatella aurantiaca DW4/3-1: 8 reactions and 8 genes.
The model file names no subsystems; reactions are grouped by the subsystem or pathway that their identifiers have in BiGG, VMH, KEGG or MetaCyc, so a group may be only a fragment of its pathway.

reaction | equation | compartment | EC | gene rule | PMID
L-Tryptophan decarboxy-lyase | L-Tryptophan + H+ → CO2 + Tryptamine | cytosol | 4.1.1.105, 4.1.1.28 | STAUR_RS35445 | -
3-(indol-3-yl)pyruvate carboxy-lyase [(2-indol-3-yl)acetaldehyde-forming] | H+ + Indolepyruvate → CO2 + Indoleacetaldehyde | cytosol | 4.1.1.43, 4.1.1.74 | STAUR_RS35445 | -
L-tryptophan:oxygen 2,3-oxidoreductase (decyclizing) | O2 + L-Tryptophan → N-Formylkynurenine | cytosol | 1.13.11.11, 1.13.11.52 | STAUR_RS37170 and STAUR_RS01525 | -
N-Formyl-L-kynurenine amidohydrolase | H2O + N-Formylkynurenine ⇌ Formate + H+ + L-Kynurenine | cytosol | 3.5.1.9 | STAUR_RS28300 | -
L-Kynurenine,NADPH:oxygen oxidoreductase (3-hydroxylating) | NADPH + O2 + H+ + L-Kynurenine → H2O + NADP + 3-Hydroxy-L-kynurenine | cytosol | 1.14.13.9 | STAUR_RS13445 and STAUR_RS36585 | -
3-Hydroxy-L-kynurenine hydrolase | H2O + 3-Hydroxy-L-kynurenine → L-Alanine + H+ + 3-Hydroxyanthranilate | cytosol | 3.7.1.3 | STAUR_RS13440 | -
3-Hydroxyanthranilate:oxygen 3,4-oxidoreductase (decyclizing) | O2 + 3-Hydroxyanthranilate → H+ + 2-Amino-3-carboxymuconate semialdehyde | cytosol | 1.13.11.6 | STAUR_RS13430 | -
rxn02989 | 2-Amino-3-carboxymuconate semialdehyde → H2O + Quinolinate | cytosol | - | STAUR_RS13430 | -

Genes: STAUR_RS13440, STAUR_RS13445, STAUR_RS36585, STAUR_RS35445, STAUR_RS13430, STAUR_RS28300, STAUR_RS37170, STAUR_RS01525

Subsystem: Tryptophan metabolism